Nitrogen metabolism in Paraglaciecola sp. T6c
Subsystem of KBase model GCF_000014225.1, a genome-scale metabolic model of Paraglaciecola sp. T6c. It holds 7 reactions and 7 genes.
The model file names no subsystems; reactions are grouped by the subsystem or pathway that their identifiers have in BiGG, VMH, KEGG or MetaCyc, so a group may be only a fragment of its pathway.

1. ammonium-hydroxide:NADP+ oxidoreductase, EC 1.6.6.-, 1.7.1.15, 1.7.1.4
   3 NADH + 5 H+ + Nitrite → 2 H2O + 3 NAD + NH3  (cytosol)
   Genes: PATL_RS12950 and PATL_RS12960 and PATL_RS12955

2. carbonate hydro-lyase (carbon-dioxide-forming), EC 4.2.1.1
   H+ + H2CO3 ⇌ H2O + CO2  (cytosol)
   Genes: PATL_RS20540 and PATL_RS21850

3. nitric oxide, NAD(P)H2:oxygen oxidoreductase, EC 1.14.12.17
   NADH + 2 O2 + 2 NO ⇌ NAD + H+ + 2 Nitrate  (cytosol)
   Genes: PATL_RS17790

4. nitric oxide, NADPH2:oxygen oxidoreductase, EC 1.14.12.17
   NADPH + 2 O2 + 2 NO ⇌ NADP + H+ + 2 Nitrate  (cytosol)
   Genes: PATL_RS17790

5. Nitrite reductase (NAD(P)H), EC 1.7.1.4
   3 NADPH + 5 H+ + Nitrite → 2 H2O + 3 NADP + NH3  (cytosol)
   Genes: PATL_RS12960 or PATL_RS12955

6. Cyanate C-N-lyase, EC 4.2.1.104
   H+ + H2CO3 + Cyanate ⇌ CO2 + Carbamate  (cytosol)
   Genes: PATL_RS17820

7. carbamate hydro-lyase, EC 3.5.1.110, 4.2.1.104
   2 H+ + Carbamate ⇌ CO2 + NH3  (cytosol)
   Genes: PATL_RS17820